Secondary Metabolites: Shikimate Pathway (SMP0454039)

Organism: Porphyromonas gingivalis W83
Category: Metabolite Pathway / Metabolic
Propagated by homology from SMP0001001

Summary:
The biosynthesis of shikimate starts with D-Erythrose-4-phosphate getting transformed into 3-deoxy-D-arabino-heptulosonate-7-phosphate through a phospho-2-dehydro-3-deoxyheptonate aldolase. This is followed by a 3-dehydroquinate synthase converting the 3-deoxy-D-arabino-heptulosonate-7-phosphate into a 3-dehydroquinate which in turn is conveted to 3-dehydroshikimate through a 3-dehydroquinate dehydratase. A this point 3-dehydroshikimate can be turned into Shikimic acid through 2 different reactions involving an NADPH driven Quinate/shikimate dehydrogenase or a NADPH driven shikimate dehydrogenase 2. Shikimate can also be transported through a shikimate:H+ symporter.